Biosynthesis of vancomycin group antibiotics in Yersinia pestis (strain D106004)
Subsystem of Path2Models BMID000000140870, a genome-scale metabolic model of Yersinia pestis (strain D106004). It holds 1 reaction and 1 gene.
The model assigns no subsystems; reactions are grouped by the KEGG pathway of their KEGG reaction, so a group may be only a fragment of its pathway. Arrows are two-way because the pipeline did not curate directions.

1. dTDPglucose 4,6-hydro-lyase, EC 4.2.1.46
   H2O + dTDP-4-dehydro-6-deoxy-alpha-D-glucose <=> dTDP-alpha-D-glucose  (intracellular)
   Genes: YPD4_3408